Lysine biosynthesis in an organism or community that the file does not name
Subsystem of gel_base_model (margu2/iGEL604-GEM), a genome-scale metabolic model of an organism or community that the file does not name. It holds 21 reactions and 17 genes.

1. ATP:L-aspartate 4-phosphotransferase, EC 2.7.2.4
   ATP + L-Aspartate ⇌ ADP + 4-Phospho-L-aspartate  (system)
   Genes: IB49_16615 or IB49_08370
   Note: Included by getKEGGModelForOrganism (using HMMs)

2. L-Aspartate-4-semialdehyde:NADP+ oxidoreductase (phosphorylating), EC 1.2.1.11
   NADP+ + Orthophosphate + L-Aspartate 4-semialdehyde ⇌ NADPH + H+ + 4-Phospho-L-aspartate  (system)
   Genes: IB49_16610
   Note: Included by getKEGGModelForOrganism (using HMMs)

3. L-Homoserine:NAD+ oxidoreductase, EC 1.1.1.3
   NAD+ + L-Homoserine ⇌ NADH + H+ + L-Aspartate 4-semialdehyde  (system)
   Genes: IB49_08370
   Note: Included by getKEGGModelForOrganism (using HMMs)

4. L-homoserine:NADP+ oxidoreductase, EC 1.1.1.3
   NADP+ + L-Homoserine ⇌ NADPH + H+ + L-Aspartate 4-semialdehyde  (system)
   Genes: IB49_08370
   Note: Included by getKEGGModelForOrganism (using HMMs)

5. L-aspartate-4-semialdehyde hydro-lyase [adding pyruvate and cyclizing; (2S,4S)-4-hydroxy-2,3,4,5-tetrahydrodipicolinate-forming], EC 4.3.3.7
   Pyruvate + L-Aspartate 4-semialdehyde ⇌ H2O + (2S,4S)-4-Hydroxy-2,3,4,5-tetrahydrodipicolinate  (system)
   Genes: IB49_16620
   Note: Included by getKEGGModelForOrganism (using HMMs)

6. 2,3,4,5-tetrahydrodipicolinate:NAD+ 4-oxidoreductase, EC 1.17.1.8
   H2O + NAD+ + 2,3,4,5-Tetrahydrodipicolinate ⇌ NADH + H+ + (2S,4S)-4-Hydroxy-2,3,4,5-tetrahydrodipicolinate  (system)
   Genes: IB49_02690
   Note: Included by getKEGGModelForOrganism (using HMMs)

7. 2,3,4,5-tetrahydrodipicolinate:NADP+ 4-oxidoreductase, EC 1.17.1.8
   H2O + NADP+ + 2,3,4,5-Tetrahydrodipicolinate ⇌ NADPH + H+ + (2S,4S)-4-Hydroxy-2,3,4,5-tetrahydrodipicolinate  (system)
   Genes: IB49_02690
   Note: Included by getKEGGModelForOrganism (using HMMs)

8. (1R,2S)-1-hydroxybutane-1,2,4-tricarboxylate:NAD+ oxidoreductase (decarboxylating);, EC 1.1.1.87, 1.1.1.286
   NAD+ + Homoisocitrate ⇌ NADH + CO2 + H+ + 2-Oxoadipate  (system)
   Genes: IB49_05165
   Note: Included by getKEGGModelForOrganism (using HMMs)

9. L-2-aminoadipate:2-oxoglutarate aminotransferase, EC 2.6.1.39
   2-Oxoglutarate + L-2-Aminoadipate ⇌ L-Glutamate + 2-Oxoadipate  (system)
   Genes: IB49_13970
   Note: Included by getKEGGModelForOrganism (using HMMs)

10. Acetyl-L,L-diaminopimelate aminotransferase, EC 2.6.1.-
   2-Oxoglutarate + N6-Acetyl-LL-2,6-diaminoheptanedioate ⇌ L-Glutamate + N-Acetyl-L-2-amino-6-oxopimelate  (system)
   Genes: IB49_06635
   Note: Included by getKEGGModelForOrganism (using HMMs)

11. N-Succinyl-L-2,6-diaminoheptanedioate:2-oxoglutarate amino-transferase, EC 2.6.1.17
   2-Oxoglutarate + N-Succinyl-LL-2,6-diaminoheptanedioate ⇌ L-Glutamate + N-Succinyl-2-L-amino-6-oxoheptanedioate  (system)
   Genes: IB49_06635 or IB49_11235
   Note: Included by getKEGGModelForOrganism (using HMMs)

12. LL-2,6-diaminoheptanedioate:2-oxoglutarate aminotransferase, EC 2.6.1.83
   2-Oxoglutarate + LL-2,6-Diaminoheptanedioate ⇌ H2O + L-Glutamate + 2,3,4,5-Tetrahydrodipicolinate  (system)
   Genes: IB49_15040
   Note: Included by getKEGGModelForOrganism (using HMMs)

13. LysW-gamma-L-lysine:2-oxoglutarate 6-aminotransferase, EC 2.6.1.-
   L-Glutamate + LysW-gamma-L-alpha-aminoadipate 6-semialdehyde ⇌ 2-Oxoglutarate + LysW-gamma-L-lysine  (system)
   Genes: IB49_11235
   Note: Included by getKEGGModelForOrganism (using HMMs)

14. acetyl-CoA:2-oxoglutarate C-acetyltransferase (thioester-hydrolysing, carboxymethyl forming), EC 2.3.3.14
   H2O + Acetyl-CoA + 2-Oxoglutarate ⇌ CoA + (R)-2-Hydroxybutane-1,2,4-tricarboxylate  (system)
   Genes: IB49_05170
   Note: Included by getKEGGModelForOrganism (using HMMs)

15. Acetyl-CoA:L-2,3,4,5-tetrahydrodipicolinate N2-acetyltransferase, EC 2.3.1.89, 2.3.1.-
   H2O + Acetyl-CoA + 2,3,4,5-Tetrahydrodipicolinate ⇌ CoA + N-Acetyl-L-2-amino-6-oxopimelate  (system)
   Genes: IB49_15520
   Note: Included by getKEGGModelForOrganism (using HMMs)

16. N6-Acetyl-LL-2,6-diaminoheptanedioate amidohydrolase, EC 3.5.1.47
   H2O + N6-Acetyl-LL-2,6-diaminoheptanedioate ⇌ Acetate + LL-2,6-Diaminoheptanedioate  (system)
   Genes: IB49_15525
   Note: Included by getKEGGModelForOrganism (using HMMs)

17. N-Succinyl-LL-2,6-diaminoheptanedioate amidohydrolase, EC 3.5.1.18
   H2O + N-Succinyl-LL-2,6-diaminoheptanedioate ⇌ Succinate + LL-2,6-Diaminoheptanedioate  (system)
   Genes: IB49_06015
   Note: Included by getKEGGModelForOrganism (using HMMs)

18. LL-2,6-Diaminoheptanedioate 2-epimerase, EC 5.1.1.7
   LL-2,6-Diaminoheptanedioate ⇌ meso-2,6-Diaminoheptanedioate  (system)
   Genes: IB49_06885
   Note: Included by getKEGGModelForOrganism (using HMMs)

19. meso-2,6-diaminoheptanedioate carboxy-lyase (L-lysine-forming), EC 4.1.1.20
   meso-2,6-Diaminoheptanedioate ⇌ CO2 + L-Lysine  (system)
   Genes: IB49_03300
   Note: Included by getKEGGModelForOrganism (using HMMs)

20. UDP-N-acetylmuramoyl-L-alanyl-D-glutamate:(L)-meso-2,6-diaminoheptanedioate gamma-ligase (ADP-forming);, EC 6.3.2.13
   ATP + meso-2,6-Diaminoheptanedioate + UDP-N-acetylmuramoyl-L-alanyl-D-glutamate ⇌ ADP + Orthophosphate + UDP-N-acetylmuramoyl-L-alanyl-gamma-D-glutamyl-meso-2,6-diaminopimelate  (system)
   Genes: IB49_15845
   Note: Included by getKEGGModelForOrganism (using HMMs)

21. UDP-N-acetylmuramoyl-L-alanyl-D-glutamyl-meso-2,6-diaminoheptanedioate:D-alanyl-D-alanine ligase(ADP-forming), EC 6.3.2.10
   ATP + D-Alanyl-D-alanine + UDP-N-acetylmuramoyl-L-alanyl-gamma-D-glutamyl-meso-2,6-diaminopimelate ⇌ ADP + Orthophosphate + UDP-N-acetylmuramoyl-L-alanyl-D-glutamyl-6-carboxy-L-lysyl-D-alanyl-D-alanine  (system)
   Genes: IB49_15845
   Note: Included by getKEGGModelForOrganism (using HMMs)